Path2Models BMID000000141140: Isoquinoline alkaloid biosynthesis
Organism: Burkholderia rhizoxinica (strain DSM 19002 / CIP 109453 / HKI 454)
2 reactions and 3 genes.
The model assigns no subsystems; reactions are grouped by the KEGG pathway of their KEGG reaction, so a group may be only a fragment of its pathway. Arrows are two-way because the pipeline did not curate directions.

- 2-oxoglutarate + L-tyrosine zwitterion ⇌ 3-(4-hydroxyphenyl)pyruvate + L-glutamate in the intracellular. L-tyrosine:2-oxoglutarate aminotransferase (EC 2.6.1.1, 2.6.1.5, 2.6.1.57, 2.6.1.9), encoded by RBRH_02292 or RBRH_00490 or RBRH_02874.
- H(+) + H2O + dioxygen + L-tyrosine zwitterion ⇌ H(+) + NH4(+) + 3-(4-hydroxyphenyl)pyruvate + hydrogen peroxide in the intracellular. L-Tyrosine:oxygen oxidoreductase (deaminating) (EC 1.4.3.2), encoded by RBRH_00490 or RBRH_02292 or RBRH_02874.